One subsystem of Path2Models BMID000000142181, a genome-scale metabolic model of Ilumatobacter coccineum YM16-304: 3 reactions and 4 genes.
The model assigns no subsystems; reactions are grouped by the KEGG pathway of their KEGG reaction, so a group may be only a fragment of its pathway. Arrows are two-way because the pipeline did not curate directions.

1. L-ribulose-5-phosphate 4-epimerase, EC 5.1.3.4
   D-xylulose 5-phosphate(2-) ⇌ L-ribulose 5-phosphate(2-)  (intracellular)
   Genes: YM304_40170

2. UDP-glucose:NAD+ 6-oxidoreductase, EC 1.1.1.22
   H2O + UDP-D-glucose(2-) + 2 NAD(+) ⇌ 3 H(+) + 2 NADH(2-) + UDP-alpha-D-glucuronate(3-)  (intracellular)
   Genes: YM304_22050 or YM304_30190

3. L-Gulono-1,4-lactone lactonohydrolase, EC 3.1.1.17, 3.1.1.25
   H2O + L-gulono-1,4-lactone ⇌ H(+) + L-gulonate  (intracellular)
   Genes: YM304_16460

Subsystem: Ascorbate and aldarate metabolism